AGORA2 Streptococcus agalactiae MRI Z1 212: Tyrosine metabolism
Organism: Streptococcus agalactiae MRI Z1 212
3 reactions and 8 genes.

1. 3, 4-Dihydroxyphenylethyleneglycol:NAD+ Oxidoreductase, EC 1.1.1.1
   3,4-Dihydroxymandelaldehyde + proton + Nicotinamide adenine dinucleotide - reduced ⇌ 3,4-Dihydroxyphenylethyleneglycol + Nicotinamide adenine dinucleotide  (cytosol)
   Genes: SAG0160_RS120390 or QOR44_RS07990 or SAG0160_RS120385
   Rhea 31150; KEGG R04880; MetaNetX MNXR94833

2. ATP:[protein]-L-tyrosine O-phosphotransferase (receptor-type)
   ATP + proton + Protein tyrosine ⇌ Protein Tyrosine Phosphate + ADP  (cytosol)
   Genes: WP_001215138.1 or WP_041971581.1 or WP_000884290.1

3. Tyrosine Transaminase, EC 2.6.1.1, 2.6.1.5, 2.6.1.57, 2.6.1.9
   2-Oxoglutarate + L-tyrosine ⇌ 3-(4-hydroxyphenyl)pyruvate + L-glutamate  (cytosol)
   Genes: 1154875.3.154_18.peg or 1154875.3.1970_21.peg
   KEGG R00734; MetaNetX MNXR105000

Genes: SAG0160_RS120390, QOR44_RS07990, SAG0160_RS120385, WP_001215138.1, WP_041971581.1, WP_000884290.1, 1154875.3.154_18.peg, 1154875.3.1970_21.peg